Folate Metabolism in Anaerosalibacter massiliensis
Subsystem of EMBL GEMs Anaerosalibacter massiliensis, a genome-scale metabolic model of Anaerosalibacter massiliensis. It holds 10 reactions and 13 genes.
The model file names no subsystems; reactions are grouped by the subsystem or pathway that their identifiers have in BiGG, VMH, KEGG or MetaCyc, so a group may be only a fragment of its pathway.

reaction | equation | compartment | EC | gene rule | PMID
AKP1: Alkaline phosphatase  Dihydroneopterin | 2-Amino-4-hydroxy-6-(erythro-1,2,3-trihydroxypropyl)dihydropteridine triphosphate + 3 H2O → Dihydroneopterin + 2 H+ + 3 Phosphate | cytosol | 3.1.3.1 | WP_042680378.1 | -
FTCD: Formimidoyltransferase cyclodeaminase reversible | 2 H+ + 5forthf c → 5,10-Methenyltetrahydrofolate + Ammonium | cytosol | 4.3.1.4 | - | -
MTHFC: Methenyltetrahydrofolate cyclohydrolase | H2O + 5,10-Methenyltetrahydrofolate ⇌ 10-Formyltetrahydrofolate + H+ | cytosol | 3.5.4.9 | WP_042678618.1 or WP_042679053.1 or WP_042681344.1 | -
MTHFD: Methylenetetrahydrofolate dehydrogenase (NADP) | 5,10-Methylenetetrahydrofolate + NADP+ ⇌ 5,10-Methenyltetrahydrofolate + NADPH | cytosol | 1.5.1.5 | WP_042681344.1 | -
GCALDD: Glycolaldehyde dehydrogenase | Glycolaldehyde + H2O + NAD+ → Glycolate + 2 H+ + NADH | cytosol | 1.2.1.21 | WP_042680455.1 | -
GLUFORT: Formimidoyltransferase cyclodeaminase | L-Glutamate + 5forthf c ⇌ H+ + 5,6,7,8-Tetrahydrofolate + N-Formimidoyl-L-glutamate | cytosol | 4.3.1.4 | WP_042680156.1 | -
FTHFLi: Formate-tetrahydrofolate ligase | ATP + Formate + 5,6,7,8-Tetrahydrofolate → 10-Formyltetrahydrofolate + ADP + Phosphate | cytosol | 6.3.4.3 | WP_042678618.1 | -
GLYCL: Glycine Cleavage System | Glycine + NAD+ + 5,6,7,8-Tetrahydrofolate → CO2 + 5,10-Methylenetetrahydrofolate + NADH + Ammonium | cytosol | 2.1.2.10 | WP_042679485.1 and WP_042679489.1 and WP_042679490.1 and WP_042679493.1 and WP_050069709.1 | -
HPPK: 2-amino-4-hydroxy-6-hydroxymethyldihydropteridine diphosphokinase | ATP + 2 Amino 4 hydroxy 6 hydroxymethyl 7 8 dihydropteridine → AMP + H+ + 2 Amino 4 hydroxy 6 hydroxymethyl 7 8 dihydropteridine diphosphate | cytosol | - | WP_042681391.1 | -
FOLD3: Dihydropteroate synthase | 4-Aminobenzoate + 2 Amino 4 hydroxy 6 hydroxymethyl 7 8 dihydropteridine diphosphate → Dihydropteroate + Diphosphate | cytosol | 2.5.1.15 | WP_042681390.1 | -

Genes: WP_042680378.1, WP_042681390.1, WP_042678618.1, WP_042680455.1, WP_042680156.1, WP_042679485.1, WP_042679489.1, WP_042679490.1, WP_042679493.1, WP_050069709.1, WP_042681391.1, WP_042679053.1, WP_042681344.1